Butanoate metabolism in Clostridium botulinum
Subsystem of 1491.662 (emmamglass/PATHGENN), a genome-scale metabolic model of Clostridium botulinum. It holds 8 reactions and 14 genes.
The model file names no subsystems; reactions are grouped by the subsystem or pathway that their identifiers have in BiGG, VMH, KEGG or MetaCyc, so a group may be only a fragment of its pathway.
Gene identifiers with a prefix, such as cbf:CLI_2151, appear to be sequence matches in KEGG and can belong to other species.

1. butanal dehydrogenase, EC 1.2.1.10, 1.2.1.57, 1.2.1.87
   Butanal + NAD + CoA <-> Butyryl-CoA + NADH + H+  (cytosol)
   Genes: cbf:CLI_2151 or tex:Teth514_0627 or dsa:Desal_0467 or cby:CLM_0413

2. Butanoyl-Coa:Phosphate Butanoyltransferase, EC 2.3.1.19
   Phosphate + Butyryl-CoA <-> Butanoylphosphate + CoA  (cytosol)
   Genes: cby:CLM_3525 or cni:Calni_0776 or cbo:CBO3427 or ddf:DEFDS_1240

3. Atp:Butanoate 1-Phosphotransferase, EC 2.7.2.7
   Butyrate + ATP <-> Butanoylphosphate + ADP  (cytosol)
   Genes: cby:CLM_3894 or cbo:CBO3426

4. Butanoyl-CoA:acetate CoA-transferase, EC 2.8.3.8
   Acetate + Butyryl-CoA <-> Acetyl-CoA + Butyrate  (cytosol)
   Genes: cby:CLM_3218 or cbb:CLD_1722

5. rxn02527, EC 1.1.1.-
   NADH + H+ + Butanal <-> n-Butanol + NAD  (cytosol)
   Genes: cby:CLM_1584

6. ENZRXN-201-RXN, EC 1.1.1.-
   NADPH + H+ + Butanal <-> NADP + n-Butanol  (cytosol)
   Genes: cby:CLM_1584

7. (R,R)-Butane-2,3-diol:NAD+ oxidoreductase, EC 1.1.1.4
   BDOH + NAD <-> ACTN + NADH + H+  (cytosol)
   Genes: cbl:CLK_1657

8. (R)-Acetoin:NAD+ oxidoreductase, EC 1.1.1.303
   (-)-acetoin + NAD <-> DTYL + NADH + H+  (cytosol)
   Genes: cbl:CLK_1657